Ethylbenzene degradation in Methanosarcina mazei Tuc01
Subsystem of Path2Models BMID000000142547, a genome-scale metabolic model of Methanosarcina mazei Tuc01. It holds 1 reaction and 1 gene.
The model assigns no subsystems; reactions are grouped by the KEGG pathway of their KEGG reaction, so a group may be only a fragment of its pathway. Arrows are two-way because the pipeline did not curate directions.

1. R05440, EC 1.14.12.-
   H(+) + NADH(2-) + ethylbenzene + dioxygen ⇌ cis-1,2-dihydro-3-ethylcatechol + NAD(+)  (intracellular)
   Genes: MMTUC01_RS15685